universe_bacteria (cdanielmachado/carveme): Alternate Carbon, Levulinate Metabolism
Organism: an organism or community that the file does not name
8 reactions.
The model file names no subsystems; reactions are grouped by the subsystem or pathway that their identifiers have in BiGG, VMH, KEGG or MetaCyc, so a group may be only a fragment of its pathway.

- 4 Hydroxypentanoate + ATP + Coenzyme A → 4 Hydroxypentanoyl CoA + AMP + Diphosphate in the cytosol. 4 Hydroxypentanoate CoA ligase, no gene assigned.
- 4 Hydroxypentanoyl CoA + ATP → 4 Phosphooxypentanoyl CoA + ADP + H+ in the cytosol. 4 Hydroxypentanoyl CoA kinase, no gene assigned.
- 4 Phosphooxypentanoyl CoA → 3 Pentenoyl CoA + Phosphate in the cytosol. 4 (Phosphooxy pentanoyl CoA mutase, no gene assigned.
- 3 Pentenoyl CoA ⇌ 2 Pentenoyl CoA in the cytosol. 4 (Phosphooxy pentanoyl CoA mutase, no gene assigned.
- 2 Pentenoyl CoA + H2O → 3-Hydroxypentoyl-CoA in the cytosol. 4 (Phosphooxy pentanoyl CoA mutase, no gene assigned.
- 4 Oxopentanoate + ATP + Coenzyme A → 4 Oxopentanoyl CoA + AMP + Diphosphate in the cytosol. Levulinate CoA ligase, no gene assigned.
- 4 Oxopentanoyl CoA + H+ + Nicotinamide adenine dinucleotide - reduced → 4 Hydroxypentanoyl CoA + Nicotinamide adenine dinucleotide in the cytosol. 4 Oxopentanoyl CoA 4 dehydrogenase (NAD), no gene assigned.
- 4 Oxopentanoyl CoA + H+ + Nicotinamide adenine dinucleotide phosphate - reduced → 4 Hydroxypentanoyl CoA + Nicotinamide adenine dinucleotide phosphate in the cytosol. 4 Oxopentanoyl CoA 4 dehydrogenase (NADP), no gene assigned.